Roseibacterium-elongatum (paromita98/RECONSTRUCTION-OF-GENOME-SCALE-METABOLIC-MODEL): anteiso-branched-chain fatty acid biosynthesis
Organism: Roseicyclus elongatus
71 reactions and 15 genes.

1. L-Leucine:2-oxoglutarate aminotransferase, EC 2.6.1.42
   2-Oxoglutarate + L-Leucine ⇌ L-Glutamate + 4MOP  (cytosol)
   Genes: NZ_CP004372_1_1203467_1204297
   KEGG R01090; MetaNetX MNXR96229

2. L-Valine:2-oxoglutarate aminotransferase, EC 2.6.1.42
   2-Oxoglutarate + L-Valine ⇌ L-Glutamate + 3-Methyl-2-oxobutanoate  (cytosol)
   Genes: NZ_CP004372_1_1203467_1204297
   KEGG R01214; MetaNetX MNXR96230

3. L-Isoleucine:2-oxoglutarate aminotransferase, EC 2.6.1.42
   2-Oxoglutarate + L-Isoleucine ⇌ L-Glutamate + 3MOP  (cytosol)
   Genes: NZ_CP004372_1_1203467_1204297
   KEGG R02199; MetaNetX MNXR96228

4. (S)-3-methyl-2-oxopentanoate:NAD+ 2-oxidoreductase (CoA-methylbutanoylating), EC 1.2.1.25
   NAD + CoA + 3MOP → CO2 + NADH + 2-Methylbutyryl-CoA  (cytosol)
   Genes: NZ_CP004372_1_2116020_2115061 or NZ_CP004372_1_2373350_2372394 or NZ_CP004372_1_3539728_3538763
   MetaNetX MNXR102174

5. 3-methyl-2-oxobutanoate:NAD+ oxidoreductase (CoA-mehtylpropanoylating), EC 1.2.1.25
   NAD + CoA + 3-Methyl-2-oxobutanoate → CO2 + NADH + Isobutyryl-CoA  (cytosol)
   Genes: NZ_CP004372_1_2116020_2115061 or NZ_CP004372_1_2373350_2372394 or NZ_CP004372_1_3539728_3538763
   KEGG R01210; MetaNetX MNXR102173

6. 4-methyl-2-oxopentanoate:NAD+ oxidoreductase (CoA-mehtylpropanoylating), EC 1.2.1.25
   NAD + CoA + 4MOP → CO2 + NADH + Isovaleryl-CoA  (cytosol)
   Genes: NZ_CP004372_1_2116020_2115061 or NZ_CP004372_1_2373350_2372394 or NZ_CP004372_1_3539728_3538763
   KEGG R01651; MetaNetX MNXR102172

7. Dodecanoyl-[acyl-carrier protein]:malonyl-CoA C-acyltransferase(decarboxylating, oxoacyl- and enoyl-reducing), EC 1.3.1.9
   H+ + NADH + (2E)-Dodecenoyl-[acp] → NAD + Dodecanoyl-ACP  (cytosol)
   Genes: NZ_CP004372_1_2339154_2339912 or NZ_CP004372_1_2574531_2573767 or NZ_CP004372_1_564918_566282 or NZ_CP004372_1_686405_685023
   KEGG R04724; MetaNetX MNXR109080

8. dodecanoyl-[acyl-carrier-protein]:malonyl-[acyl-carrier-protein] C-acyltransferase (decarboxylating), EC 2.3.1.179, 2.3.1.41
   H+ + Dodecanoyl-ACP + Malonyl-acyl-carrierprotein- → CO2 + 3-oxotetradecanoyl-acp + ACP  (cytosol)
   Genes: NZ_CP004372_1_2315392_2316636 or NZ_CP004372_1_2337921_2339135 or NZ_CP004372_1_2444544_2443573 or NZ_CP004372_1_2865011_2863818 or NZ_CP004372_1_564918_566282 or NZ_CP004372_1_686405_685023
   KEGG R04726; MetaNetX MNXR109082

9. (3R)-3-Hydroxytetradecanoyl-[acyl-carrier-protein]:NADP+ oxidoreductase, EC 1.1.1.100
   NADP + HMA ⇌ H+ + NADPH + 3-oxotetradecanoyl-acp  (cytosol)
   Genes: NZ_CP004372_1_2314027_2314761 or NZ_CP004372_1_564918_566282 or NZ_CP004372_1_686405_685023
   KEGG R04566; MetaNetX MNXR94944

10. Dodecanoyl-[acyl-carrier-protein] hydrolase, EC 3.1.2.21
   H2O + Dodecanoyl-ACP → H+ + ACP + ddca  (cytosol)
   Genes: NZ_CP004372_1_597142_594761 or NZ_CP004372_1_613768_611693
   KEGG R04014; MetaNetX MNXR108591

11. (3R)-3-Hydroxybutanoyl-[acyl-carrier-protein] hydro-lyase, EC 4.2.1.59, 4.2.1.58, 4.2.1.60, 4.2.1.61
   (R)-3-Hydroxybutanoyl-[acyl-carrier protein] → H2O + But-2-enoyl-[acyl-carrier protein]  (cytosol)
   KEGG R04428; MetaNetX MNXR94886

12. Butyryl-[acyl-carrier protein]:malonyl-CoA C-acyltransferase(decarboxylating, oxoacyl- and enoyl-reducing), EC 1.3.1.9
   H+ + NADH + But-2-enoyl-[acyl-carrier protein] → NAD + Butyryl-ACP  (cytosol)
   Genes: NZ_CP004372_1_2339154_2339912 or NZ_CP004372_1_2574531_2573767 or NZ_CP004372_1_564918_566282 or NZ_CP004372_1_686405_685023
   KEGG R04429; MetaNetX MNXR108883

13. butyryl-[acyl-carrier protein]:malonyl-[acyl-carrier-protein] C-acyltransferase (decarboxylating), EC 2.3.1.179, 2.3.1.41
   H+ + Butyryl-ACP + Malonyl-acyl-carrierprotein- → CO2 + 3-Oxohexanoyl-[acp] + ACP  (cytosol)
   Genes: NZ_CP004372_1_2315392_2316636 or NZ_CP004372_1_2337921_2339135 or NZ_CP004372_1_2444544_2443573 or NZ_CP004372_1_2865011_2863818 or NZ_CP004372_1_564918_566282 or NZ_CP004372_1_686405_685023
   KEGG R04952; MetaNetX MNXR109245

14. (3R)-3-Hydroxyhexanoyl-[acyl-carrier-protein]:NADP+ oxidoreductase, EC 1.1.1.100
   NADP + D-3-Hydroxyhexanoyl-[acp] ⇌ H+ + NADPH + 3-Oxohexanoyl-[acp]  (cytosol)
   Genes: NZ_CP004372_1_2314027_2314761 or NZ_CP004372_1_564918_566282 or NZ_CP004372_1_686405_685023
   KEGG R04953; MetaNetX MNXR94952

15. Butyryl-[acyl-carrier protein]:malonyl-CoA C-acyltransferase(decarboxylating, oxoacyl- and enoyl-reducing and thioester-hydrolysing), EC 1.3.1.39, 1.3.1.10
   H+ + NADPH + But-2-enoyl-[acyl-carrier protein] → NADP + Butyryl-ACP  (cytosol)
   Genes: NZ_CP004372_1_2574531_2573767
   KEGG R04430; MetaNetX MNXR108884

16. 3-hydroxyacyl-[acyl-carrier-protein] dehydratase (n-C4:0), EC 4.2.1.59, 4.2.1.58, 4.2.1.60, 4.2.1.61
   (R)-3-Hydroxyacyl-[acyl-carrier protein] ⇌ H2O + But-2-enoyl-[acyl-carrier protein]  (cytosol)

17. (3R)-3-Hydroxybutanoyl-[acyl-carrier-protein] hydro-lyase, EC 2.3.1.86
   D-3-Hydroxyhexanoyl-[acp] ⇌ H2O + (2E)-Hexenoyl-[acp]  (cytosol)
   Genes: NZ_CP004372_1_564918_566282 or NZ_CP004372_1_686405_685023
   KEGG R04954; MetaNetX MNXR94887

18. Hexanoyl-[acyl-carrier protein]:malonyl-CoA C-acyltransferase(decarboxylating, oxoacyl- and enoyl-reducing), EC 1.3.1.9
   H+ + NADH + (2E)-Hexenoyl-[acp] → NAD + Hexanoyl-ACP  (cytosol)
   Genes: NZ_CP004372_1_2339154_2339912 or NZ_CP004372_1_2574531_2573767 or NZ_CP004372_1_564918_566282 or NZ_CP004372_1_686405_685023
   KEGG R04955; MetaNetX MNXR109246

19. hexanoyl-[acyl-carrier protein]:malonyl-[acyl-carrier-protein] C-acyltransferase (decarboxylating), EC 2.3.1.179, 2.3.1.41
   H+ + Hexanoyl-ACP + Malonyl-acyl-carrierprotein- → CO2 + 3-oxooctanoyl-acp + ACP  (cytosol)
   Genes: NZ_CP004372_1_2315392_2316636 or NZ_CP004372_1_2337921_2339135 or NZ_CP004372_1_2444544_2443573 or NZ_CP004372_1_2865011_2863818 or NZ_CP004372_1_564918_566282 or NZ_CP004372_1_686405_685023
   KEGG R04957; MetaNetX MNXR109248

20. (3R)-3-Hydroxyoctanoyl-[acyl-carrier-protein]:NADP+ oxidoreductase, EC 1.1.1.100
   NADP + (R)-3-Hydroxyoctanoyl-[acyl-carrier protein] ⇌ H+ + NADPH + 3-oxooctanoyl-acp  (cytosol)
   Genes: NZ_CP004372_1_2314027_2314761 or NZ_CP004372_1_564918_566282 or NZ_CP004372_1_686405_685023
   KEGG R04536; MetaNetX MNXR94953

21. Hexanoyl-[acyl-carrier protein]:oxoacyl- and enoyl-reducing and thioester-hydrolysing), EC 2.3.1.86, 2.3.1.85
   H+ + NADPH + (2E)-Hexenoyl-[acp] → NADP + Hexanoyl-ACP  (cytosol)
   Genes: NZ_CP004372_1_2574531_2573767 or NZ_CP004372_1_564918_566282 or NZ_CP004372_1_686405_685023
   KEGG R04956; MetaNetX MNXR109247

22. (3R)-3-Hydroxypalmitoyl-[acyl-carrier-protein] hydro-lyase, EC 2.3.1.86
   R-3-hydroxypalmitoyl-acyl-carrierprotein- ⇌ H2O + (2E)-Hexadecenoyl-[acp]  (cytosol)
   Genes: NZ_CP004372_1_564918_566282 or NZ_CP004372_1_686405_685023
   KEGG R04544; MetaNetX MNXR94881

23. Hexadecanoyl-[acyl-carrier protein]:malonyl-CoA C-acyltransferase(decarboxylating, oxoacyl- and enoyl-reducing), EC 1.3.1.9
   H+ + NADH + (2E)-Hexadecenoyl-[acp] → NAD + hexadecanoyl-acp  (cytosol)
   Genes: NZ_CP004372_1_2339154_2339912 or NZ_CP004372_1_2574531_2573767 or NZ_CP004372_1_564918_566282 or NZ_CP004372_1_686405_685023
   KEGG R04969; MetaNetX MNXR109258

24. Hexadecanoyl-[acyl-carrier protein:malonyl-CoA C-acyltransferase(decarboxylating, oxoacyl- and enoyl-reducing and thioester-hydrolysing), EC 2.3.1.86, 2.3.1.85
   H+ + NADPH + (2E)-Hexadecenoyl-[acp] → NADP + hexadecanoyl-acp  (cytosol)
   Genes: NZ_CP004372_1_2574531_2573767 or NZ_CP004372_1_564918_566282 or NZ_CP004372_1_686405_685023
   KEGG R04970; MetaNetX MNXR109259

25. trans hexadecenoyl-[acp] reductase, EC 1.3.1.9
   H+ + NADH + (2E)-Hexadecenoyl-[acp] → NAD + Palmitoyl-ACP  (cytosol)
   Genes: NZ_CP004372_1_2339154_2339912 or NZ_CP004372_1_2574531_2573767

26. trans hexadecenoyl-[acp] reductase (NADPH, B-specific), EC 1.3.1.10, 1.3.1.104, 1.3.1.39
   H+ + NADPH + (2E)-Hexadecenoyl-[acp] ⇌ NADP + Palmitoyl-ACP  (cytosol)
   Genes: NZ_CP004372_1_2574531_2573767

27. (3R)-3-Hydroxybutanoyl-[acyl-carrier-protein] hydro-lyase, EC 2.3.1.86
   (R)-3-Hydroxyoctanoyl-[acyl-carrier protein] → H2O + (2E)-Octenoyl-[acp]  (cytosol)
   Genes: NZ_CP004372_1_564918_566282 or NZ_CP004372_1_686405_685023
   KEGG R04537; MetaNetX MNXR94888

28. Octanoyl-[acyl-carrier protein]:malonyl-CoA C-acyltransferase(decarboxylating, oxoacyl- and enoyl-reducing), EC 1.3.1.9
   H+ + NADH + (2E)-Octenoyl-[acp] → NAD + Octanoyl-ACP  (cytosol)
   Genes: NZ_CP004372_1_2339154_2339912 or NZ_CP004372_1_2574531_2573767 or NZ_CP004372_1_564918_566282 or NZ_CP004372_1_686405_685023
   KEGG R04958; MetaNetX MNXR109249

29. Octanoyl-[acyl-carrier protein]:malonyl-[acyl-carrier-protein] C-acyltransferase (decarboxylating), EC 2.3.1.179, 2.3.1.41
   H+ + Octanoyl-ACP + Malonyl-acyl-carrierprotein- → CO2 + 3-oxodecanoyl-acp + ACP  (cytosol)
   Genes: NZ_CP004372_1_2315392_2316636 or NZ_CP004372_1_2337921_2339135 or NZ_CP004372_1_2444544_2443573 or NZ_CP004372_1_2865011_2863818 or NZ_CP004372_1_564918_566282 or NZ_CP004372_1_686405_685023
   KEGG R04960; MetaNetX MNXR109251

30. (3R)-3-Hydroxydecanoyl-[acyl-carrier-protein]:NADP+ oxidoreductase, EC 1.1.1.100
   H+ + NADPH + 3-oxodecanoyl-acp → NADP + (R)-3-Hydroxydecanoyl-[acyl-carrier protein]  (cytosol)
   Genes: NZ_CP004372_1_2314027_2314761 or NZ_CP004372_1_564918_566282 or NZ_CP004372_1_686405_685023
   KEGG R04534; MetaNetX MNXR94941

31. (3R)-3-Hydroxybutanoyl-[acyl-carrier-protein] hydro-lyase, EC 2.3.1.86
   (R)-3-Hydroxydecanoyl-[acyl-carrier protein] ⇌ H2O + (2E)-Decenoyl-[acp]  (cytosol)
   Genes: NZ_CP004372_1_564918_566282 or NZ_CP004372_1_686405_685023
   KEGG R04535; MetaNetX MNXR94876

32. Decanoyl-[acyl-carrier protein]:malonyl-CoA C-acyltransferase(decarboxylating, oxoacyl- and enoyl-reducing), EC 1.3.1.9
   H+ + NADH + (2E)-Decenoyl-[acp] → NAD + Decanoyl-ACP  (cytosol)
   Genes: NZ_CP004372_1_2339154_2339912 or NZ_CP004372_1_2574531_2573767 or NZ_CP004372_1_564918_566282 or NZ_CP004372_1_686405_685023
   KEGG R04961; MetaNetX MNXR109252

33. Decanoyl-[acyl-carrier protein]:malonyl-[acyl-carrier-protein] C-acyltransferase (decarboxylating), EC 2.3.1.179, 2.3.1.41
   H+ + Decanoyl-ACP + Malonyl-acyl-carrierprotein- → CO2 + 3-oxododecanoyl-acp + ACP  (cytosol)
   Genes: NZ_CP004372_1_2315392_2316636 or NZ_CP004372_1_2337921_2339135 or NZ_CP004372_1_2444544_2443573 or NZ_CP004372_1_2865011_2863818 or NZ_CP004372_1_564918_566282 or NZ_CP004372_1_686405_685023
   KEGG R04963; MetaNetX MNXR109254

34. (3R)-3-Hydroxydodecanoyl-[acyl-carrier-protein]:NADP+ oxidoreductase, EC 1.1.1.100
   NADP + D-3-Hydroxydodecanoyl-[acp] ⇌ H+ + NADPH + 3-oxododecanoyl-acp  (cytosol)
   Genes: NZ_CP004372_1_2314027_2314761 or NZ_CP004372_1_564918_566282 or NZ_CP004372_1_686405_685023
   KEGG R04964; MetaNetX MNXR94942

35. fatty-acyl-ACP hydrolase, EC 3.1.2.14
   H2O + Decanoyl-ACP → H+ + ACP + Decanoate  (cytosol)
   KEGG R08158; MetaNetX MNXR111735

36. Decanoyl-[acyl-carrier protein]:malonyl-CoA C-acyltransferase(decarboxylating, oxoacyl- and enoyl-reducing and thioester-hydrolysing), EC 2.3.1.86, 2.3.1.85
   H+ + NADPH + (2E)-Decenoyl-[acp] → NADP + Decanoyl-ACP  (cytosol)
   Genes: NZ_CP004372_1_2574531_2573767 or NZ_CP004372_1_564918_566282 or NZ_CP004372_1_686405_685023
   KEGG R04962; MetaNetX MNXR109253

37. fatty-acyl-ACP hydrolase, EC 3.1.2.14
   H2O + Octanoyl-ACP → H+ + ACP + octanoate  (cytosol)
   KEGG R08157; MetaNetX MNXR111734

38. Octanoyl-[acyl-carrier protein]:malonyl-CoA C-acyltransferase(decarboxylating, oxoacyl- and enoyl-reducing and thioester-hydrolysing), EC 2.3.1.86, 2.3.1.85
   H+ + NADPH + (2E)-Octenoyl-[acp] → NADP + Octanoyl-ACP  (cytosol)
   Genes: NZ_CP004372_1_2574531_2573767 or NZ_CP004372_1_564918_566282 or NZ_CP004372_1_686405_685023
   KEGG R04959; MetaNetX MNXR109250

39. (3R)-3-Hydroxypalmitoyl-[acyl-carrier-protein] hydro-lyase, EC 2.3.1.86
   HMA ⇌ H2O + (2E)-Tetradecenoyl-[acp]  (cytosol)
   Genes: NZ_CP004372_1_564918_566282 or NZ_CP004372_1_686405_685023
   KEGG R04568; MetaNetX MNXR94879

40. Tetradecanoyl-[acyl-carrier protein]:malonyl-CoA C-acyltransferase(decarboxylating, oxoacyl- and enoyl-reducing), EC 1.3.1.9
   H+ + NADH + (2E)-Tetradecenoyl-[acp] → NAD + Myristoyl-ACP  (cytosol)
   Genes: NZ_CP004372_1_2339154_2339912 or NZ_CP004372_1_2574531_2573767 or NZ_CP004372_1_564918_566282 or NZ_CP004372_1_686405_685023
   KEGG R04966; MetaNetX MNXR109255

41. Tetradecanoyl-[acyl-carrier protein]:malonyl-[acyl-carrier-protein] C-acyltransferase (decarboxylating), EC 2.3.1.179, 2.3.1.41
   H+ + Myristoyl-ACP + Malonyl-acyl-carrierprotein- → CO2 + 3-oxohexadecanoyl-acp + ACP  (cytosol)
   Genes: NZ_CP004372_1_2315392_2316636 or NZ_CP004372_1_2337921_2339135 or NZ_CP004372_1_2444544_2443573 or NZ_CP004372_1_2865011_2863818 or NZ_CP004372_1_564918_566282 or NZ_CP004372_1_686405_685023
   KEGG R04968; MetaNetX MNXR109257

42. (3R)-3-Hydroxypalmitoyl-[acyl-carrier-protein]:NADP+ oxidoreductase, EC 1.1.1.100
   NADP + R-3-hydroxypalmitoyl-acyl-carrierprotein- ⇌ H+ + NADPH + 3-oxohexadecanoyl-acp  (cytosol)
   Genes: NZ_CP004372_1_2314027_2314761 or NZ_CP004372_1_564918_566282 or NZ_CP004372_1_686405_685023
   KEGG R04543; MetaNetX MNXR94946

43. fatty-acyl-ACP hydrolase, EC 3.1.2.14
   H2O + Myristoyl-ACP → H+ + ACP + Myristic acid  (cytosol)
   KEGG R08159; MetaNetX MNXR111736

44. Tetradecanoyl-[acyl-carrier protein]:malonyl-CoA C-acyltransferase(decarboxylating, oxoacyl- and enoyl-reducing and thioester-hydrolysing), EC 2.3.1.86, 2.3.1.85
   H+ + NADPH + (2E)-Tetradecenoyl-[acp] → NADP + Myristoyl-ACP  (cytosol)
   Genes: NZ_CP004372_1_2574531_2573767 or NZ_CP004372_1_564918_566282 or NZ_CP004372_1_686405_685023
   KEGG R04967; MetaNetX MNXR109256

45. (3R)-3-Hydroxybutanoyl-[acyl-carrier protein]:NADP+ oxidoreductase, EC 1.1.1.100
   NADP + (R)-3-Hydroxybutanoyl-[acyl-carrier protein] ⇌ H+ + NADPH + Acetoacetyl-ACP  (cytosol)
   Genes: NZ_CP004372_1_2314027_2314761 or NZ_CP004372_1_564918_566282 or NZ_CP004372_1_686405_685023
   KEGG R04533; MetaNetX MNXR94951

46. Acyl-[acyl-carrier-protein]:malonyl-[acyl-carrier-protein] C-acyltransferase (decarboxylating), EC 2.3.1.179, 2.3.1.41
   H+ + Malonyl-acyl-carrierprotein- + Acetyl-ACP → CO2 + Acetoacetyl-ACP + ACP  (cytosol)
   Genes: NZ_CP004372_1_2315392_2316636 or NZ_CP004372_1_2337921_2339135 or NZ_CP004372_1_2444544_2443573 or NZ_CP004372_1_2865011_2863818 or NZ_CP004372_1_564918_566282 or NZ_CP004372_1_686405_685023
   KEGG R04355; MetaNetX MNXR100912

47. Dodecanoyl-[acyl-carrier protein]: malonyl-CoA C-acyltransferase(decarboxylating, oxoacyl- and enoyl-reducing and thioester-hydrolysing), EC 2.3.1.86, 2.3.1.85
   H+ + NADPH + (2E)-Dodecenoyl-[acp] → NADP + Dodecanoyl-ACP  (cytosol)
   Genes: NZ_CP004372_1_2574531_2573767 or NZ_CP004372_1_564918_566282 or NZ_CP004372_1_686405_685023
   KEGG R04725; MetaNetX MNXR109081

48. acyl-[acyl-carrier-protein]:NAD+ oxidoreductase, EC 1.3.1.9
   H+ + NADH + trans-2,3-Dehydroacyl-[acyl-carrier protein] → NAD + Acyl-[acyl-carrier protein]  (cytosol)
   Genes: NZ_CP004372_1_2339154_2339912 or NZ_CP004372_1_2574531_2573767
   KEGG R01403; MetaNetX MNXR106970

49. Acyl-[acyl-carrier protein]:NADP+ oxidoreductase (A-specific), EC 1.3.1.10, 1.3.1.104, 1.3.1.39
   H+ + NADPH + trans-2,3-Dehydroacyl-[acyl-carrier protein] → NADP + Acyl-[acyl-carrier protein]  (cytosol)
   Genes: NZ_CP004372_1_2574531_2573767
   KEGG R01404; MetaNetX MNXR106971

50. (3R)-3-Hydroxypalmitoyl-[acyl-carrier protein] hydro-lyase, EC 4.2.1.59, 4.2.1.58, 4.2.1.60, 4.2.1.61
   R-3-hydroxypalmitoyl-acyl-carrierprotein- ⇌ H2O + 2-Hexadecenoyl-[acyl-carrier protein]  (cytosol)

51. rxn07579, EC 1.3.1.9
   H+ + NADH + (2E)-Octadecenoyl-[acp] → NAD + Stearoyl-[acyl-carrier protein]  (cytosol)
   Genes: NZ_CP004372_1_2339154_2339912 or NZ_CP004372_1_2574531_2573767
   KEGG R07765; MetaNetX MNXR111353

52. RXN-9548, EC 3.1.2.14
   H2O + Stearoyl-[acyl-carrier protein] → H+ + ACP + ocdca  (cytosol)

53. 3-oxoacyl-[acyl-carrier-protein] reductase (n-C12:1), EC 1.1.1.100
   H+ + NADPH + 3-oxo-cis-dodec-5-enoyl-[acyl-carrier protein] ⇌ NADP + (R)-3-hydroxy-cis-dodec-5-enoyl-[acyl-carrier protein]  (cytosol)
   Genes: NZ_CP004372_1_2314027_2314761

54. 3-hydroxyacyl-[acyl-carrier-protein] dehydratase (n-C12:1), EC 4.2.1.59, 4.2.1.58, 4.2.1.60, 4.2.1.61
   (R)-3-hydroxy-cis-dodec-5-enoyl-[acyl-carrier protein] → H2O + trans-3-cis-5-dodecenoyl-[acyl-carrier protein]  (cytosol)

55. enoyl-[acyl-carrier-protein] reductase (NADH) (n-C12:1), EC 1.3.1.9
   H+ + NADH + trans-3-cis-5-dodecenoyl-[acyl-carrier protein] ⇌ NAD + cis-dodec-5-enoyl-[acyl-carrier protein]  (cytosol)
   Genes: NZ_CP004372_1_2339154_2339912 or NZ_CP004372_1_2574531_2573767

56. enoyl-[acyl-carrier-protein] reductase (NADPH) (n-C12:1), EC 1.3.1.39, 1.3.1.10
   H+ + NADPH + trans-3-cis-5-dodecenoyl-[acyl-carrier protein] ⇌ NADP + cis-dodec-5-enoyl-[acyl-carrier protein]  (cytosol)
   Genes: NZ_CP004372_1_2574531_2573767

57. 3-oxoacyl-[acyl-carrier-protein] reductase (n-C14:1), EC 1.1.1.100
   H+ + NADPH + 3-oxo-cis-myristol-7-eoyl-[acyl-carrier protein] ⇌ NADP + (R)-3-hydroxy-cis-myristol-7-eoyl-[acyl-carrier protein]  (cytosol)
   Genes: NZ_CP004372_1_2314027_2314761

58. 3-hydroxyacyl-[acyl-carrier-protein] dehydratase (n-C14:1), EC 4.2.1.59, 4.2.1.58, 4.2.1.60, 4.2.1.61
   (R)-3-hydroxy-cis-myristol-7-eoyl-[acyl-carrier protein] → H2O + trans-3-cis-7-myristoleoyl-[acyl-carrier protein]  (cytosol)

59. enoyl-[acyl-carrier-protein] reductase (NADH) (n-C14:1), EC 1.3.1.9
   H+ + NADH + trans-3-cis-7-myristoleoyl-[acyl-carrier protein] ⇌ NAD + Tetradecenoyl-ACP  (cytosol)
   Genes: NZ_CP004372_1_2339154_2339912 or NZ_CP004372_1_2574531_2573767

60. enoyl-[acyl-carrier-protein] reductase (NADPH) (n-C14:1), EC 1.3.1.39, 1.3.1.10
   H+ + NADPH + trans-3-cis-7-myristoleoyl-[acyl-carrier protein] ⇌ NADP + Tetradecenoyl-ACP  (cytosol)
   Genes: NZ_CP004372_1_2574531_2573767

61. 3-oxoacyl-[acyl-carrier-protein] reductase (n-C16:1), EC 1.1.1.100
   H+ + NADPH + 3-oxo-cis-palm-9-eoyl-[acyl-carrier protein] ⇌ NADP + (R)-3-hydroxy-cis-palm-9-eoyl-[acyl-carrier protein]  (cytosol)
   Genes: NZ_CP004372_1_2314027_2314761

62. 3-hydroxyacyl-[acyl-carrier-protein] dehydratase (n-C16:1), EC 4.2.1.59, 4.2.1.58, 4.2.1.60, 4.2.1.61
   (R)-3-hydroxy-cis-palm-9-eoyl-[acyl-carrier protein] → H2O + trans-3-cis-9-palmitoleoyl-[acyl-carrier protein]  (cytosol)

63. enoyl-[acyl-carrier-protein] reductase (NADH) (n-C16:1), EC 1.3.1.9
   H+ + NADH + trans-3-cis-9-palmitoleoyl-[acyl-carrier protein] ⇌ NAD + Hexadecenoyl-ACP  (cytosol)
   Genes: NZ_CP004372_1_2339154_2339912 or NZ_CP004372_1_2574531_2573767

64. enoyl-[acyl-carrier-protein] reductase (NADPH) (n-C16:1), EC 1.3.1.39, 1.3.1.10
   H+ + NADPH + trans-3-cis-9-palmitoleoyl-[acyl-carrier protein] ⇌ NADP + Hexadecenoyl-ACP  (cytosol)
   Genes: NZ_CP004372_1_2574531_2573767

65. 3-oxoacyl-[acyl-carrier-protein] reductase (n-C18:0), EC 1.1.1.100
   H+ + NADPH + 3-Oxooctadecanoyl-[acyl-carrier protein] ⇌ NADP + R-3-Hydroxyoctadecanoyl-acyl-carrierprotein-  (cytosol)
   Genes: NZ_CP004372_1_2314027_2314761

66. 3-hydroxyacyl-[acyl-carrier-protein] dehydratase (n-C18:0), EC 4.2.1.59, 4.2.1.58, 4.2.1.60, 4.2.1.61
   R-3-Hydroxyoctadecanoyl-acyl-carrierprotein- → H2O + trans-octadec-2-enoyl-[acyl-carrier protein]  (cytosol)
   KEGG R07764; MetaNetX MNXR94883

67. 3-oxoacyl-[acyl-carrier-protein] reductase (n-C18:1), EC 1.1.1.100
   H+ + NADPH + 3-oxo-cis-vacc-11-enoyl-[acyl-carrier protein] ⇌ NADP + (R)-3-hydroxy-cis-vacc-11-enoyl-[acyl-carrier protein]  (cytosol)
   Genes: NZ_CP004372_1_2314027_2314761

68. 3-hydroxyacyl-[acyl-carrier-protein] dehydratase (n-C18:1), EC 4.2.1.59, 4.2.1.58, 4.2.1.60, 4.2.1.61
   (R)-3-hydroxy-cis-vacc-11-enoyl-[acyl-carrier protein] → H2O + trans-3-cis-11-vacceoyl-[acyl-carrier protein]  (cytosol)

69. enoyl-[acyl-carrier-protein] reductase (NADH) (n-C18:1), EC 1.3.1.9
   H+ + NADH + trans-3-cis-11-vacceoyl-[acyl-carrier protein] ⇌ NAD + Octadecenoyl-ACP  (cytosol)
   Genes: NZ_CP004372_1_2339154_2339912 or NZ_CP004372_1_2574531_2573767

70. enoyl-[acyl-carrier-protein] reductase (NADPH) (n-C18:1), EC 1.3.1.39, 1.3.1.10
   H+ + NADPH + trans-3-cis-11-vacceoyl-[acyl-carrier protein] ⇌ NADP + Octadecenoyl-ACP  (cytosol)
   Genes: NZ_CP004372_1_2574531_2573767

71. fatty-acyl-ACP hydrolase, EC 3.1.2.14
   H2O + Octadecanoyl-ACP → H+ + ACP + ocdca  (cytosol)

Genes: NZ_CP004372_1_1203467_1204297, NZ_CP004372_1_2116020_2115061, NZ_CP004372_1_2373350_2372394, NZ_CP004372_1_3539728_3538763, NZ_CP004372_1_2339154_2339912, NZ_CP004372_1_2574531_2573767, NZ_CP004372_1_564918_566282, NZ_CP004372_1_686405_685023, NZ_CP004372_1_2314027_2314761, NZ_CP004372_1_2315392_2316636, NZ_CP004372_1_2337921_2339135, NZ_CP004372_1_2444544_2443573, NZ_CP004372_1_2865011_2863818, NZ_CP004372_1_597142_594761, NZ_CP004372_1_613768_611693